ARGSYN-SUCC-PWY in an organism or community that the file does not name
Subsystem of filtered-Reactions.tbl (DriesClose/Validation-PaRMMoSaHN), a genome-scale metabolic model of an organism or community that the file does not name. It holds 5 reactions and 7 genes.

reaction | equation | compartment | EC | gene rule | PMID
hydrogen-carbonate:L-glutamine amido-ligase (ADP-forming, carbamate-phosphorylating) | H2O + 2 ATP + L-Glutamine + H2CO3 -> Phosphate + 2 H+ + 2 ADP + L-Glutamate + Carbamoylphosphate | cytosol | 6.3.5.5, 2.7.2.9 | BCPNCO_13450 and BCPNCO_13455 | -
N2-succinyl-L-ornithine:2-oxoglutarate 5-aminotransferase | 2-Oxoglutarate + N2-Succinyl-L-ornithine <-> L-Glutamate + N-Succinyl-L-glutamate 5-semialdehyde | cytosol | 2.6.1.81 | BCPNCO_02075 or BCPNCO_07445 or BCPNCO_12225 | -
L-Citrulline:L-aspartate ligase (AMP-forming) | ATP + L-Aspartate + Citrulline -> PPi + 2 H+ + AMP + L-Argininosuccinate | cytosol | 6.3.4.5 | BCPNCO_05150 | -
2-(Nomega-L-arginino)succinate arginine-lyase (fumarate-forming) | L-Argininosuccinate <-> Fumarate + L-Arginine | cytosol | 4.3.2.1 | BCPNCO_05155 | -
rxn07456 | NH3 + 2 ATP + H2CO3 -> Phosphate + 2 H+ + 2 ADP + Carbamoylphosphate | cytosol | 6.3.5.5, 2.7.2.9 | BCPNCO_13450 and BCPNCO_13455 | -

Genes: BCPNCO_13450, BCPNCO_13455, BCPNCO_05155, BCPNCO_05150, BCPNCO_02075, BCPNCO_07445, BCPNCO_12225